Lactobacillus delbrueckii subsp. bulgaricus strain Vib44 (Tjmoutinho/Lactobacillus), a genome-scale metabolic model of Lactobacillus delbrueckii subsp. bulgaricus: subsystems with one or two reactions
The model file names no subsystems; reactions are grouped by the subsystem or pathway that their identifiers have in BiGG, VMH, KEGG or MetaCyc, so a group may be only a fragment of its pathway.

- H2O + NAD + trans-2-Methyl-5-isopropylhexa-2,5-dienal ⇌ NADH + 2 H+ + trans-2-Methyl-5-isopropylhexa-2,5-dienoic acid in the cytosol. trans-2-Methyl-5-isopropylhexa-2,5-dienal dehydrogenase (EC 1.2.1.-), encoded by 1585_._11_._peg_._986.
- H2O + NAD + cis-2-Methyl-5-isopropylhexa-2,5-dienal ⇌ NADH + 2 H+ + cis-2-Methyl-5-isopropylhexa-2,5-dienoic acid in the cytosol. cis-2-Methyl-5-isopropylhexa-2,5-dienal dehydrogenase (EC 1.2.1.-), encoded by 1585_._11_._peg_._986.
Subsystem: Limonene and pinene degradation

- S-Ribosylhomocysteine → Homocysteine + 4-5-dihydroxy-2-3-pentanedione in the cytosol. S-ribosylhomocysteine lyase (EC 4.4.1.21), encoded by 1585_._11_._peg_._59 or 1585_._11_._peg_._954.
Subsystem: S-adenosyl-L-methionine cycle I

- ATP + D-fructose-6-phosphate ⇌ ADP + H+ + D-fructose-1,6-bisphosphate in the cytosol. ATP:D-fructose-6-phosphate 1-phosphotransferase (EC 2.7.1.11), encoded by (1585_._11_._peg_._1234 or 1585_._11_._peg_._2039) or (1585_._11_._peg_._1810 or 1585_._11_._peg_._1811).
- D-fructose-1,6-bisphosphate ⇌ Glycerone-phosphate + Glyceraldehyde3-phosphate in the cytosol. D-fructose-1,6-bisphosphate D-glyceraldehyde-3-phosphate-lyase (glycerone-phosphate-forming) (EC 4.1.2.13), encoded by 1585_._11_._peg_._1175.
Subsystem: Methane metabolism

- Putrescine + Spermidine ⇌ 1,3-Propanediamine + Homospermidine in the cytosol. Spermidine:putrescine 4-aminobutyltransferase (propane-1,3-diamine-forming) (EC 2.5.1.44, 2.5.1.45), encoded by 1585_._11_._peg_._1063.
Subsystem: homospermidine biosynthesis

- H2O + PPi → 2 Phosphate + H+ in the cytosol. diphosphate phosphohydrolase (EC 3.6.1.1), encoded by 1585_._11_._peg_._1430.
Subsystem: (aminomethyl)phosphonate degradation

- 2 Putrescine ⇌ NH3 + Homospermidine in the cytosol. Putrescine:putrescine 4-aminobutyltransferase (ammonia-forming) (EC 2.5.1.44), encoded by 1585_._11_._peg_._1063.
Subsystem: Tropane, piperidine and pyridine alkaloid biosynthesis

- H2O + N-Acetyl-beta-alanine ⇌ Acetate + beta-Alanine in the cytosol. N-Acetyl-beta-alanine amidohydrolase (EC 3.5.1.21), encoded by 1585_._11_._peg_._148.
- beta-Alanyl-CoA ⇌ NH3 + Acrylyl-CoA in the cytosol. beta-alanyl-CoA ammonia-lyase (acryloyl-CoA-forming) (EC 4.3.1.6), encoded by 1585_._11_._peg_._1264.
Subsystem: beta-Alanine metabolism

- CTP + Ciliatine ⇌ PPi + H+ + CMPciliatine in the cytosol. CTP:ethanolamine-phosphate cytidylyltransferase (EC 2.7.7.14), encoded by 1585_._11_._peg_._1132.
Subsystem: Phosphonate and phosphinate metabolism

- ATP + Shikimate ⇌ ADP + H+ + 3-phosphoshikimate in the cytosol. ATP:shikimate 3-phosphotransferase (EC 2.7.1.71), encoded by 1585_._11_._peg_._1167.
- NADP + Shikimate ⇌ NADPH + H+ + 3-Dehydroshikimate in the cytosol. Shikimate:NADP+ 3-oxidoreductase (EC 1.1.1.25, 1.1.1.282), encoded by 1585_._11_._peg_._80.
Subsystem: Phenylalanine, tyrosine and tryptophan biosynthesis

- D-Mucic acid → H2O + 5-Dehydro-4-deoxy-D-glucarate in the cytosol. galactarate hydro-lyase (5-dehydro-4-deoxy-D-glucarate-forming) (EC 4.2.1.42), encoded by 1585_._11_._peg_._1988.
- Phosphate + H+ + GDP-L-galactose ⇌ GDP + L-Galactose 1-phosphate in the cytosol. rxn07493 (EC 2.7.7.-, 2.7.7.69), encoded by 1585_._11_._peg_._913.
Subsystem: Ascorbate and aldarate metabolism

- ATP + Acetate ⇌ ADP + Acetylphosphate in the cytosol. ATP:acetate phosphotransferase (EC 2.7.2.1, 2.7.2.15), encoded by 1585_._11_._peg_._650.
- Phosphate + Acetyl-CoA ⇌ CoA + Acetylphosphate in the cytosol. acetyl-CoA:phosphate acetyltransferase (EC 2.3.1.8), encoded by 1585_._11_._peg_._605.
Subsystem: Taurine and hypotaurine metabolism

- H2O + NAD + beta-Alanopine ⇌ NADH + Pyruvate + H+ + beta-Alanine in the cytosol. N-(D-1-carboxyethyl)-beta-alanine:NAD+ oxidoreductase (beta-alanine-forming) (EC 1.5.1.26), encoded by 1585_._11_._peg_._755.
Subsystem: pyruvate fermentation to opines

- NAD + CoA + Acetaldehyde ⇌ NADH + Acetyl-CoA + H+ in the cytosol. acetaldehyde:NAD+ oxidoreductase (CoA-acetylating) (EC 1.2.1.10), encoded by 1585_._11_._peg_._1372 or 1585_._11_._peg_._1373 or 1585_._11_._peg_._1374 or 1585_._11_._peg_._1633.
- L-Phenylalanine + H+ → CO2 + Phenethylamine in the cytosol. L-phenylalanine carboxy-lyase (phenylethylamine-forming) (EC 4.1.1.28, 4.1.1.53), encoded by 1585_._11_._peg_._455.
Subsystem: Phenylalanine metabolism

- 2 Acetyl-CoA ⇌ CoA + Acetoacetyl-CoA in the cytosol. Acetyl-CoA:acetyl-CoA C-acetyltransferase (EC 2.3.1.9), encoded by 1585_._11_._peg_._1339 or 1585_._11_._peg_._1339.
- NAD + 1-Alcohol ⇌ NADH + H+ + RCHO in the cytosol. primary_alcohol:NAD+ oxidoreductase (EC 1.1.1.1, 1.1.1.71), encoded by 1585_._11_._peg_._1372 or 1585_._11_._peg_._1373 or 1585_._11_._peg_._1374 or 1585_._11_._peg_._1633.
Subsystem: Fatty Acid Degradation

- UDP-N-acetyl-D-mannosamine + Undecaprenyl diphospho N-acetyl-glucosamine ⇌ UDP + N-Acetyl-beta-D-mannosaminyl-1,4-N-acetyl-D- glucosaminyldiphosphoundecaprenol in the cytosol. UDP-N-acetyl-D-mannosamine:N-acetyl-beta-D-glucosaminyldiphosphoundecaprenol beta-1,4-N-acetylmannosaminyltransferase (EC 2.4.1.187), encoded by 1585_._11_._peg_._407.
Subsystem: poly(ribitol phosphate) wall teichoic acid biosynthesis I (B. subtilis)

- S-Adenosyl-L-methionine + Cycloartenol ⇌ S-Adenosyl-homocysteine + H+ + 24-Methylenecycloartanol in the cytosol. rxn07312 (EC 2.1.1.41), encoded by 1585_._11_._peg_._754.
- S-Adenosyl-L-methionine + Zymosterol ⇌ S-Adenosyl-homocysteine + H+ + Fecosterol in the cytosol. S-Adenosyl-L-methionine:zymosterol C-methyltransferase (EC 2.1.1.41), encoded by 1585_._11_._peg_._754.
Subsystem: Steroid biosynthesis

- 2 Sucrose ⇌ D-Glucose + 1F-beta-D-Fructosylsucrose in the cytosol. sucrose:sucrose 1'-beta-D-fructosyltransferase (EC 2.4.1.99), encoded by 1585_._11_._peg_._274.
Subsystem: fructan biosynthesis

- Glycerol [cytosol] ⇌ Glycerol [extracellular]. glycerol transport in/out via diffusion reversible, encoded by 1585_._11_._peg_._14 or 1585_._11_._peg_._1990 or 1585_._11_._peg_._1991.
Subsystem: glycerol degradation I

- ATP + Dephospho-CoA ⇌ Adenine + 2'-(5''-triphosphoribosyl)-3'-dephospho-CoA in the cytosol. ATP:3'-dephospho-CoA 5-triphosphoribosyltransferase (EC 2.4.2.52, 2.7.8.25), encoded by 1585_._11_._peg_._668.
Subsystem: citrate lyase activation

- L-Arginine + Glyceraldehyde3-phosphate ⇌ Phosphate + H+ + L-N2-(2-Carboxyethyl)arginine in the cytosol. rxn03762 (EC 2.5.1.66), encoded by 1585_._11_._peg_._308.
Subsystem: Clavulanic acid biosynthesis

- ATP + Riboflavin ⇌ ADP + FMN + H+ in the cytosol. ATP:riboflavin 5'-phosphotransferase (EC 2.7.1.26), encoded by 1585_._11_._peg_._949 and 1585_._11_._peg_._949.
- ATP + FMN → PPi + FAD in the cytosol. ATP:FMN adenylyltransferase (EC 2.7.7.2), encoded by 1585_._11_._peg_._949 and 1585_._11_._peg_._949.
Subsystem: Riboflavin metabolism

- Sedoheptulose 1,7-bisphosphate ⇌ Glycerone-phosphate + D-Erythrose4-phosphate in the cytosol. Sedoheptulose 1,7-bisphosphate D-glyceraldehyde-3-phosphate-lyase (EC 4.1.2.-, 4.1.2.13), encoded by 1585_._11_._peg_._1175.
- Phosphate + D-fructose-6-phosphate → H2O + Acetylphosphate + D-Erythrose4-phosphate in the cytosol. D-fructose-6-phosphate D-erythrose-4-phosphate-lyase (adding phosphate; acetyl-phosphate-forming) (EC 4.1.2.22), encoded by 1585_._11_._peg_._495.
Subsystem: Carbon fixation in photosynthetic organisms

- H2O + Acetyl-CoA + Acetoacetyl-CoA → CoA + H+ + HMG-CoA in the cytosol. acetyl-CoA:acetoacetyl-CoA C-acetyltransferase (thioester-hydrolysing, carboxymethyl-forming) (EC 2.3.3.10, 4.1.3.5), encoded by 1585_._11_._peg_._1341.
Subsystem: Synthesis and degradation of ketone bodies

- CMP + 2 H+ + Plasmenylethanolamine ⇌ CDPethanolamine + 1-Alkenyl-2-acylglycerol in the cytosol. rxn07261 (EC 2.7.8.1), encoded by 1585_._11_._peg_._705.
- CDPethanolamine + 1-Alkyl-2-acylglycerol ⇌ CMP + 2 H+ + 1-Alkyl-2-acylglycerophosphoethanolamine in the cytosol. CDPethanolamine:1-alkyl-2-acylglycerol ethanolaminephosphotransferase (EC 2.7.8.1), encoded by 1585_._11_._peg_._705.
Subsystem: Ether lipid metabolism

- UDP-galactose + Undecaprenylphosphate ⇌ UMP + alpha-D-Galactosyl-diphosphoundecaprenol in the cytosol. UDP galactose:undecaprenyl-phosphate galactose phosphotransferase (EC 2.7.8.6), encoded by 1585_._11_._peg_._1649 or 1585_._11_._peg_._1956.
Subsystem: succinoglycan biosynthesis

- H2O + GTP → Formate + H+ + 7,8-Dihydroneopterin 3'-triphosphate in the cytosol. GTP 7,8-8,9-dihydrolase (EC 3.5.4.16), encoded by 1585_._11_._peg_._186 or 1585_._11_._peg_._1505.
- 1-4-Dihydroxy-2-naphthoate + Farnesylfarnesylgeraniol → CO2 + PPi + 2-Demethylmenaquinol 8 in the cytosol. 1,4-dihydroxy-2-naphthoate octaprenyltransferase (EC 2.5.1.74), no gene assigned.
Subsystem: superpathway of chorismate metabolism

- H2O + NAD + 1-Hydroxy-2-naphthaldehyde ⇌ NADH + 2 H+ + 1-Hydroxy-2-naphthoate in the cytosol. rxn03921 (EC 1.2.1.-), encoded by 1585_._11_._peg_._986.
- H2O + NAD + o-Formylbenzoic acid ⇌ NADH + 2 H+ + Phthalate in the cytosol. 2-formylbenzoate:NAD+ oxidoreductase (EC 1.2.1.78), encoded by 1585_._11_._peg_._986.
Subsystem: Polycyclic aromatic hydrocarbon degradation

- 2-Oxo-6-aminocaproate → H2O + H+ + delta1-Piperideine-2-carboxylate in the cytosol. 6-Amino-2-oxohexanoate cyclation, no gene assigned.
Subsystem: Lysine degradation

- S-Adenosyl-L-methionine + Apigenin ⇌ S-Adenosyl-homocysteine + H+ + Acacetin in the cytosol. S-Adenosyl-L-methionine:5,7,4'-trihydroxyflavone 4'-O-methyltransferase (EC 2.1.1.75), encoded by 1585_._11_._peg_._1092.
Subsystem: Flavone and flavonol biosynthesis

- ACTN ⇌ (S)-Acetoin in the cytosol. (R)-Acetoin racemase (EC 5.1.2.4), encoded by 1585_._11_._peg_._491.
Subsystem: Butanoate metabolism

- Isopentenyldiphosphate + Farnesyldiphosphate → PPi + H+ + trans,trans,cis-Geranylgeranyl diphosphate in the cytosol. Farnesyl diphosphate:Isopentenyl diphosphate farnesyl cistransferase (EC 2.5.1.-), encoded by 1585_._11_._peg_._979.
Subsystem: rubber biosynthesis

- H2O + NADP + Nitrite ⇌ NADPH + H+ + Nitrate in the cytosol. nitrite:NADP+ oxidoreductase (EC 1.7.1.2, 1.7.1.3), encoded by 1585_._11_._peg_._235.
Subsystem: Nitrogen metabolism

- DMAPP + Leachianone G ⇌ PPi + H+ + Sophoraflavanone G in the cytosol. dimethylallyl-diphosphate:leachianone-G 2''-dimethylallyltransferase (EC 2.5.1.71), encoded by 1585_._11_._peg_._1108.
Subsystem: sophoraflavanone G biosynthesis

- NAD + 6-Phospho-D-gluconate ⇌ NADH + CO2 + D-Ribulose5-phosphate in the cytosol. rxn11040 (EC 1.1.1.343, 1.1.1.44), encoded by 1585_._11_._peg_._1827.
Subsystem: heterolactic fermentation

- ADP [cytosol] + Phosphate [cytosol] + 4 H+ [extracellular] ⇌ H2O [cytosol] + ATP [cytosol] + 3 H+ [cytosol]. F(1)-ATPase (EC 3.6.3.14, 7.1.2.2), encoded by 1585_._11_._peg_._672 and 1585_._11_._peg_._673 and 1585_._11_._peg_._674 and 1585_._11_._peg_._675 and 1585_._11_._peg_._676.
Subsystem: ATP biosynthesis

- L-Alanine ⇌ D-Alanine in the cytosol. alanine racemase (EC 5.1.1.1), encoded by 1585_._11_._peg_._313 or 1585_._11_._peg_._1689.
- ATP + 2 D-Alanine → ADP + Phosphate + H+ + Ala-Ala in the cytosol. D-AlanineD-Alanine ligase (ADP-forming) (EC 6.3.2.4), no gene assigned.
Subsystem: D-Alanine metabolism

- L-Malate ⇌ H2O + Fumarate in the cytosol. (S)-malate hydro-lyase (fumarate-forming) (EC 4.2.1.2), encoded by 1585_._11_._peg_._1731.
Subsystem: Citrate cycle (TCA cycle)

- CTP + KDO → PPi + H+ + CMP-KDO in the cytosol. CTP:3-deoxy-D-manno-octulosonate cytidylyltransferase (EC 2.7.7.38), encoded by 1585_._11_._peg_._978.
Subsystem: Lipopolysaccharide biosynthesis

- D-Lactate + Ubiquinone-8 → Pyruvate + Ubiquinol-8 in the cytosol. D-lactate dehydrogenase (EC 1.1.-.-, 1.1.2.4, 1.1.5.-), encoded by 1585_._11_._peg_._1446 or 1585_._11_._peg_._1447 or 1585_._11_._peg_._1662 or 1585_._11_._peg_._51.
Subsystem: superpathway of methylglyoxal degradation

- H2O + 3-Ketolactose ⇌ beta-D-Glucose + 3-Keto-beta-D-galactose in the cytosol. 3-Ketolactose galactohydrolase (EC 3.2.1.23), encoded by 1585_._11_._peg_._844.
Subsystem: lactose degradation II

- Violaxanthin ⇌ Neoxanthin in the cytosol. violaxanthin-neoxanthin isomerase (epoxide-opening) (EC 5.3.99.9), encoded by 1585_._11_._peg_._180 or 1585_._11_._peg_._1925 or 1585_._11_._peg_._2069.
- 9'-cis-Neoxanthin ⇌ 9-cis-Violaxanthin in the cytosol. violaxanthin-neoxanthin isomerase (epoxide-opening) (EC 5.3.99.9), encoded by 1585_._11_._peg_._180 or 1585_._11_._peg_._1925 or 1585_._11_._peg_._2069.
Subsystem: Carotenoid biosynthesis

- (Z)-Phenylacetaldehyde oxime ⇌ H2O + Benzyl cyanide in the cytosol. (Z)-phenylacetaldehyde-oxime hydro-lyase (EC 4.99.1.7), encoded by 1585_._11_._peg_._313.
Subsystem: Cyanoamino acid metabolism

- NADH + H+ + Chloral hydrate ⇌ H2O + NAD + Trichloroethanol in the cytosol. Trichloroethanol:NAD+ oxidoreductase (EC 1.1.1.1), encoded by 1585_._11_._peg_._1372 or 1585_._11_._peg_._1373 or 1585_._11_._peg_._1374 or 1585_._11_._peg_._1633.
Subsystem: Metabolism of xenobiotics by cytochrome P450

- ATP + Glycerol ⇌ ADP + H+ + Glycerol-3-phosphate in the cytosol. ATP:glycerol 3-phosphotransferase (EC 2.7.1.30), encoded by 1585_._11_._peg_._1746 or 1585_._11_._peg_._1747.
- NAD + Glycerol ⇌ NADH + H+ + D-Glyceraldehyde in the cytosol. Glycerol:NAD+ oxidoreductase (EC 1.1.1.-, 1.1.1.1, 1.1.1.21), encoded by 1585_._11_._peg_._1372 or 1585_._11_._peg_._1373 or 1585_._11_._peg_._1374 or 1585_._11_._peg_._1633.
Subsystem: Glycerolipid metabolism

- CMP-N-acetylneuraminate + GM3 ⇌ CMP + H+ + GD3 in the cytosol. CMP-N-acetylneuraminate:alpha-N-acetylneuraminyl-2,3-beta-D-galactoside alpha-2,8-N-acetylneuraminyltransferase (EC 2.4.99.8), encoded by 1585_._11_._peg_._1052.
- H2O + GM1 ⇌ Galactose + GM2 in the cytosol. D-Galactosyl-N-acetyl-D-galactosaminyl-(N-acetylneuraminyl)-D- galactosyl-D-glucosylceramide galactohydrolase (EC 3.2.1.23), encoded by 1585_._11_._peg_._844.
Subsystem: Glycosphingolipid biosynthesis - ganglio series

- Homocysteine + S-Methyl-L-methionine ⇌ 2 L-Methionine + H+ in the cytosol. S-methylmethionine homocysteine transmethylase (EC 2.1.1.10), encoded by 1585_._11_._peg_._207 or 1585_._11_._peg_._208 or 1585_._11_._peg_._265.
Subsystem: L-methionine salvage from L-homocysteine

- ATP + DMAPP ⇌ PPi + H+ + Isopentenyl-ATP in the cytosol. 2-Isopentenyl-diphosphate:ATP delta2-isopentenyltransferase (EC 2.5.1.-, 2.5.1.112), encoded by 1585_._11_._peg_._188.
- ADP + DMAPP ⇌ PPi + H+ + Isopentenyl-ADP in the cytosol. 2-Isopentenyl-diphosphate:ADP delta2-isopentenyltransferase (EC 2.5.1.-, 2.5.1.112), encoded by 1585_._11_._peg_._188.
Subsystem: Zeatin biosynthesis

- Mandelonitrile + Vicianose ⇌ H2O + (R)-Vicianin in the cytosol. rxn02604 (EC 3.2.1.119), encoded by 1585_._11_._peg_._2101 or 1585_._11_._peg_._2102.
Subsystem: vicianin bioactivation

- NADPH + H+ + N2-Acetyl-L-aminoadipyl-delta-phosphate → NADP + Phosphate + N2-Acetyl-L-aminoadipate semialdehyde in the cytosol. rxn04658 (EC 1.2.1.-), encoded by 1585_._11_._peg_._986.
Subsystem: L-lysine biosynthesis V

- PRPP + 5-FU ⇌ PPi + 5-Fluorouridine monophosphate in the cytosol. 5-fluorouridine monophosphate:diphosphate phospho-alpha-D-ribosyl-transferase (EC 2.4.2.10), encoded by 1585_._11_._peg_._1071.
- H2O + H+ + 5'-Deoxy-5-fluorocytidine ⇌ NH3 + Doxifluridine in the cytosol. 5'-deoxy-5-fluorocytidine aminohydrolase (EC 3.5.4.5), encoded by 1585_._11_._peg_._1055.
Subsystem: Drug metabolism - other enzymes

- CO2 + 2-Oxobutyrate ⇌ H+ + Methyloxaloacetate in the cytosol. methyloxaloacetate carboxy-lyase (2-oxobutanoate-forming) (EC 4.1.1.3), encoded by 1585_._11_._peg_._1433.
Subsystem: C5-Branched dibasic acid metabolism

- ATP + Sedoheptulose7-phosphate ⇌ ADP + H+ + Sedoheptulose 1,7-bisphosphate in the cytosol. ATP:Sedoheptulose 7-phosphate 1-phosphotransferase (EC 2.7.1.11), encoded by (1585_._11_._peg_._1234 or 1585_._11_._peg_._2039) or (1585_._11_._peg_._1810 or 1585_._11_._peg_._1811).
Subsystem: sedoheptulose bisphosphate bypass

- NADP + D-glucose-6-phosphate ⇌ NADPH + H+ + 6-phospho-D-glucono-1-5-lactone in the cytosol. D-glucose-6-phosphate:NADP+ 1-oxidoreductase (EC 1.1.1.363, 1.1.1.49), encoded by 1585_._11_._peg_._1534.
Subsystem: pentose phosphate pathway (oxidative branch) I

- 2-Hydroxymuconate → 4-Oxalocrotonate in the cytosol. 4-oxalocrotonate tautomerase (EC 5.3.2.-, 5.3.2.6), encoded by 1585_._11_._peg_._1874.
- H2O + NAD + CO2 + Quinol → NADH + O2 + 2 H+ + 4-Hydroxybenzoate in the cytosol. 4-hydroxybenzoate,NADH:oxygen oxidoreductase (1-hydroxylating, decarboxylating) (EC 1.14.13.64), no gene assigned.
Subsystem: Benzoate degradation

- 3 S-Adenosyl-L-methionine ⇌ 4 H+ + 3 5-Methylthioadenosine + Nicotianamine in the cytosol. S-adenosyl-L-methionine:S-adenosyl-L-methionine 3-amino-3-carboxypropyltransferase (EC 2.5.1.43), encoded by 1585_._11_._peg_._1090.
Subsystem: 2'-deoxymugineic acid phytosiderophore biosynthesis

- NAD + CoA + 3MOP → NADH + CO2 + 2-Methylbutyryl-CoA in the cytosol. (S)-3-methyl-2-oxopentanoate:NAD+ 2-oxidoreductase (CoA-methylbutanoylating) (EC 1.2.1.-, 1.2.1.25), no gene assigned.
Subsystem: L-isoleucine degradation I

- NAD + CoA + 4MOP → NADH + CO2 + Isovaleryl-CoA in the cytosol. 4-methyl-2-oxopentanoate:NAD+ oxidoreductase (CoA-mehtylpropanoylating) (EC 1.2.1.25), no gene assigned.
Subsystem: L-leucine degradation I

- UDP-N-acetylglucosamine + Undecaprenylphosphate → UMP + Undecaprenyl diphospho N-acetyl-glucosamine in the cytosol. UDP-N-acetyl-D-glucosamine:undecaprenyl-phosphate N-acetyl-D-glucosamine phosphotransferase (EC 2.7.8.33), no gene assigned.
Subsystem: enterobacterial common antigen biosynthesis

- S-Adenosyl-homocysteine + H+ + BET → S-Adenosyl-L-methionine + Dimethylglycine in the cytosol. S-adenosyl-L-methionine:N,N-dimethylglycine N-methyltransferase (EC 2.1.1.-, 2.1.1.157, 2.1.1.161), no gene assigned.
- S-Adenosyl-homocysteine + H+ + Dimethylglycine → S-Adenosyl-L-methionine + Sarcosine in the cytosol. S-adenosyl-L-methionine:sarcosine N-methyltransferase (EC 2.1.1.-, 2.1.1.156, 2.1.1.157), no gene assigned.
Subsystem: glycine betaine biosynthesis IV (from glycine)

- UDP + Trehalose 6-phosphate → UDP-glucose + D-glucose-6-phosphate in the cytosol. UDPglucose:D-glucose-6-phosphate 1-alpha-D-glucosyltransferase (EC 2.4.1.15), no gene assigned.
Subsystem: trehalose biosynthesis I